One subsystem of AGORA2 Helicobacter pylori GAM265BSii, a genome-scale metabolic model of Helicobacter pylori GAM265BSii, version 2.01: 12 reactions and 16 genes.
Reactions are grouped by the subsystem they have in other AGORA2 strains.

1. Lysine biosynthesis AAA pathway 2/AcetylCoA to Lysine
   N2-Acetyl-L-aminoadipyl-delta-phosphate + Nicotinamide adenine dinucleotide phosphate - reduced -> N2-Acetyl-L-aminoadipate semialdehyde + Nicotinamide adenine dinucleotide phosphate + hydrogenphosphate  (cytoplasm)
   Genes: HMPREF1421_RS08670 or WP_001958526.1

2. N2-(D-1-carboxylethyl)-L-lysine:NADP+ oxidoreductase (L-lysine-forming)
   Water + Lysopine + Nicotinamide adenine dinucleotide phosphate <-> proton + L-lysine + Nicotinamide adenine dinucleotide phosphate - reduced + Pyruvate  (cytoplasm)
   Genes: WP_001958800.1 or HMPREF1421_RS10460

3. lysine decarboxylase, EC 4.1.1.18
   proton + L-lysine -> 1,5-Diaminopentane + Carbon dioxide  (cytoplasm)
   Genes: WP_001158584.1 or HMPREF1421_RS06305

4. 4-hydroxy-tetrahydrodipicolinate synthase
   L-Aspartate 4-semialdehyde + Pyruvate <-> 4-hydroxy-tetrahydrodipicolinate + Water + proton  (cytoplasm)
   Genes: 1159049.3.1518.peg

5. 4-hydroxy-tetrahydrodipicolinate reductase
   4-hydroxy-tetrahydrodipicolinate + proton + Nicotinamide adenine dinucleotide - reduced <-> Water + Nicotinamide adenine dinucleotide + 2,3,4,5-Tetrahydrodipicolinate  (cytoplasm)
   Genes: 1159049.3.285.peg

6. tetrahydrodipicolinate succinylase, EC 2.3.1.117
   Water + Succinyl-CoA + 2,3,4,5-Tetrahydrodipicolinate -> Coenzyme A + N-Succinyl-2-L-amino-6-oxoheptanedioate  (cytoplasm)
   Genes: 1159049.3.1608.peg

7. succinyldiaminopimelate transaminase, EC 2.6.1.17
   2-Oxoglutarate + N-Succinyl-LL-2,6-diaminoheptanedioate <-> L-glutamate + N-Succinyl-2-L-amino-6-oxoheptanedioate  (cytoplasm)
   Genes: 1159049.3.1610_9.peg

8. N6-(L-1,3-Dicarboxypropyl)-L-lysine:NAD+ oxidoreductase
   Water + Nicotinamide adenine dinucleotide + L-saccharopinate(1-) <-> L-allysine + L-glutamate + proton + Nicotinamide adenine dinucleotide - reduced  (cytoplasm)
   Genes: WP_001958758.1

9. N-acetyl-L,L-diaminopimelate deacetylase, EC 3.5.1.47
   Water + N6-Acetyl-LL-2,6-diaminoheptanedioate <-> LL-2,6-Diaminoheptanedioate + Acetate  (cytoplasm)
   Genes: 1159049.3.532_17.peg

10. diaminopimelate epimerase, EC 5.1.1.7
   LL-2,6-Diaminoheptanedioate <-> meso-2,6-Diaminoheptanedioate  (cytoplasm)
   Genes: HMPREF1421_RS09260 or WP_001958621.1

11. diaminopimelate decarboxylase, EC 4.1.1.20
   meso-2,6-Diaminoheptanedioate + proton -> Carbon dioxide + L-lysine  (cytoplasm)
   Genes: 1159049.3.1514_21.peg

12. succinyl-diaminopimelate desuccinylase, EC 3.5.1.18
   Water + N-Succinyl-LL-2,6-diaminoheptanedioate -> LL-2,6-Diaminoheptanedioate + Succinate  (cytoplasm)
   Genes: 1159049.3.647.peg

Genes: 1159049.3.285.peg, 1159049.3.1518.peg, HMPREF1421_RS08670, WP_001958526.1, WP_001958800.1, HMPREF1421_RS10460, 1159049.3.532_17.peg, 1159049.3.1514_21.peg, HMPREF1421_RS09260, WP_001958621.1, WP_001158584.1, HMPREF1421_RS06305, WP_001958758.1, 1159049.3.647.peg, 1159049.3.1610_9.peg, 1159049.3.1608.peg

Subsystem: Lysine metabolism